One subsystem of Clostridium ljungdahlii DSM 13528 (matthiaskoenig/cy3sbml), a genome-scale metabolic model of Clostridium ljungdahlii DSM 13528: 1 reaction.
The model file names no subsystems; reactions are grouped by the subsystem or pathway that their identifiers have in BiGG, VMH, KEGG or MetaCyc, so a group may be only a fragment of its pathway.

Boundary reactions, cytosol, leaves the system: Succinate.

Subsystem: Intracellular demand